new_model_v2 (LewisLabUCSD/celegans_reconciliation): phospholipases
Organism: an organism or community that the file does not name
7 reactions and 18 genes.

1. Phospholipase A1, EC 3.1.1.32
   H2O + Phosphatidylcholine => Lysophosphatidylcholine + R total  (cytosol)

2. Phospholipase C, EC 3.1.4.3
   H2O + Phosphatidylcholine => Choline phosphate + 1,2-diacylglycerol  (mitochondrion)
   Genes: T01E8.3
   Evidence: PMID 19923421, 19730689, 15194811, 16186564, 18369461
   Note: proteins: T01E8.3

3. Phospholipase C, EC 3.1.4.3
   H2O + Phosphatidylcholine => Choline phosphate + 1,2-diacylglycerol  (nucleus)
   Genes: (F31B12.1) or (Y75B12B.6) or (R05G6.8) or (T01E8.3)
   Evidence: PMID 15958491, 19747540, 19923421, 19730689, 15194811, 16186564, 18369461
   Note: proteins: MONOMER909-327, Y75B12B.6, R05G6.8, T01E8.3

4. Phospholipase C, EC 3.1.4.3
   H2O + Phosphatidylcholine => Choline phosphate + 1,2-diacylglycerol  (cytosol)
   Genes: (Y75B12B.6) or (R05G6.8)
   Evidence: PMID 15958491, 19747540
   Note: proteins: Y75B12B.6, R05G6.8

5. Phospholipase A2, EC 3.1.1.4
   H2O + Phosphatidylcholine => R total + 1-acyl-2-lyso-glycerophosphocholine  (cytosol)
   Genes: (W07A8.2) or (M05B5.4) or (H23N18.5) or (B0478.3) or (C31H1.5) or (Y69A2AL.2) or (T21D12.7) or (F44B9.10) or (C07E3.9) or (F35C11.5) or (F28A10.7) or (C03H5.4) or (Y52B11A.8)
   Note: proteins: MONOMER909-3, M05B5.4, H23N18.5, B0478.3, C31H1.5, Y69A2AL.2, T21D12.7, F44B9.10, C07E3.9, F35C11.5, F28A10.7, C03H5.4, Y52B11A.8

6. Phospholipase D, EC 3.1.4.4
   H2O + Phosphatidylcholine => Choline + 1,2-diacyl-sn-glycerol-3-phosphate  (nucleus)
   Genes: C04G6.3
   Note: proteins: C04G6.3

7. Phospholipase D, EC 3.1.4.4
   H2O + Phosphatidylcholine => Choline + 1,2-diacyl-sn-glycerol-3-phosphate  (cytosol)
   Genes: C04G6.3
   Note: proteins: C04G6.3

Genes: T01E8.3, F31B12.1, Y75B12B.6, R05G6.8, W07A8.2, M05B5.4, H23N18.5, B0478.3, C31H1.5, Y69A2AL.2, T21D12.7, F44B9.10, C07E3.9, F35C11.5, F28A10.7, C03H5.4, Y52B11A.8, C04G6.3